Basal transcription factors - Sulfolobus acidocaldarius N8
KEGG pathway sacn03022
Organism: Sulfolobus acidocaldarius N8 (Prokaryotes > Archaea > Thermoproteota > Sulfolobus)
Genes are placed on KEGG's reference pathway by orthology. The organism may not use every step.
Only part of this genome's gene assignments is listed here.
Class: Genetic Information Processing > Transcription

[Genes]
SacN8_06540: transcription initiation factor B [K03124]
SacN8_00920: XPD\/Rad3 related DNA helicase [K10844; EC 5.6.2.3]
